Methionine metabolism in Saccharomyces cerevisiae
Subsystem of Lahtvee2016 - Automatically generated model for S. cerevisiae - temp33_2 (BioModels MODEL1511100023), a genome-scale metabolic model of Saccharomyces cerevisiae. It holds 4 reactions.

1. O-acetylserine sulfhydrylase (MET17_2_OLD), EC 2.5.1.47
   O-acetyl-L-homoserine + H2S -> acetate + homocysteine  (cytosol)

2. Methionine synthase (U47__OLD), EC 2.1.1.13
   5-methyltetrahydrofolate + homocysteine -> tetrahydrofolate + L-methionine  (cytosol)

3. S-adenosylmethionine synthetase 1 (r0592), EC 2.5.1.6
   ATP + L-methionine + H2O -> S-adenosyl-L-methionine + phosphate + diphosphate  (cytosol)

4. Adenosylhomocysteinase (SAH1_OLD), EC 3.3.1.1
   S-adenosyl-L-homocysteine + H2O -> adenosine + homocysteine  (cytosol)